A KEGG organism pathway
Organism: Polaribacter sejongensis (Prokaryotes > Bacteria > Bacteroidota > Polaribacter)
Genes are placed on KEGG's reference pathway by orthology. The organism may not use every step.

Reaction sequence 1:
1) Nitrate => Nitrite. Nitrite + H2O + 2 Oxidized ferredoxin <=> Nitrate + 2 Reduced ferredoxin (R00791, EC 1.7.7.2). Catalysed by ferredoxin-nitrate reductase: NQP51_11995.
2) Nitrite => Ammonia. Ammonia + 3 NAD+ + 2 H2O <=> Nitrite + 3 NADH + 3 H+ (R00787, EC 1.7.1.15). Catalysed by nitrite reductase (NADH) large subunit: nirB (NQP51_11960); nitrite reductase (NADH) small subunit: nirD (NQP51_11965).

Further reactions:
- Nitrite => Nitric oxide. Nitric oxide + H2O + Ferricytochrome c <=> Nitrite + Ferrocytochrome c + H+ (R00783, EC 1.7.2.1). Catalysed by nitrite reductase (NO-forming): nirK (NQP51_02905).
- Nitrite => Nitric oxide. Nitric oxide + H2O + Oxidized azurin <=> Nitrite + Reduced azurin + H+ (R00785, EC 1.7.2.1). Catalysed by nitrite reductase (NO-forming): nirK.
- Nitric oxide => Nitrous oxide. 2 Nitric oxide + 2 Ferrocytochrome c + 2 H+ <=> Nitrous oxide + 2 Ferricytochrome c + H2O (R00294, EC 1.7.2.5). Catalysed by nitric oxide reductase subunit B: NQP51_02785.

The pathway described above: Nitrogen cycle - Polaribacter sejongensis
KEGG pathway pun01310
Class: Pathway map
